One subsystem of Lactobacillus kunkeei strain FF30-6 (Tjmoutinho/Lactobacillus), a genome-scale metabolic model of Apilactobacillus kunkeei: 9 reactions and 9 genes.
The model file names no subsystems; reactions are grouped by the subsystem or pathway that their identifiers have in BiGG, VMH, KEGG or MetaCyc, so a group may be only a fragment of its pathway.

1. ATP:(R)-mevalonate 5-phosphotransferase, EC 2.7.1.36
   ATP + Mevalonic acid <-> ADP + H+ + 5-phosphomevalonate  (cytosol)
   Genes: 148814_._25_._peg_._1349 or (148814_._25_._peg_._519 or 148814_._25_._peg_._642)

2. ATP:(R)-5-phosphomevalonate phosphotransferase, EC 2.7.4.2
   ATP + H+ + 5-phosphomevalonate <-> ADP + 5-diphosphomevalonate  (cytosol)
   Genes: 148814_._25_._peg_._1351

3. ATP:(R)-5-diphosphomevalonate carboxy-lyase (adding ATP; isopentenyl-diphosphate-forming), EC 4.1.1.33
   ATP + 5-diphosphomevalonate -> ADP + Phosphate + CO2 + Isopentenyldiphosphate  (cytosol)
   Genes: 148814_._25_._peg_._1350

4. Isopentenyl-diphosphate delta3-delta2-isomerase, EC 5.3.3.2
   Isopentenyldiphosphate <-> DMAPP  (cytosol)
   Genes: 148814_._25_._peg_._1352

5. Dimethylallyl-diphosphate:isopentenyl-diphosphate, EC 2.5.1.1
   Isopentenyldiphosphate + DMAPP -> PPi + H+ + Geranyldiphosphate  (cytosol)
   Genes: 148814_._25_._peg_._1392

6. Geranyl-diphosphate:isopentenyl-diphosphate geranyltrans-transferase, EC 2.5.1.10
   Isopentenyldiphosphate + Geranyldiphosphate -> PPi + H+ + Farnesyldiphosphate  (cytosol)
   Genes: 148814_._25_._peg_._1392 or 148814_._25_._peg_._1392

7. Undecaprenyl diphosphate synthase, EC 2.5.1.31
   8 Isopentenyldiphosphate + Farnesyldiphosphate <-> 8 PPi + 8 H+ + Bactoprenyl diphosphate  (cytosol)
   Genes: 148814_._25_._peg_._103

8. (2E,6E)-farnesyl-diphosphate:isopentenyl-diphosphate farnesyltranstransferase (adding 3 isopentenyl units), EC 2.5.1.83
   3 Isopentenyldiphosphate + Farnesyldiphosphate -> 3 PPi + 3 H+ + all-trans-Hexaprenyl diphosphate  (cytosol)

9. (R)-Mevalonate:NAD+ oxidoreductase (CoA-acetylating), EC 1.1.1.88
   2 NAD + CoA + Mevalonic acid <-> 2 NADH + 2 H+ + HMG-CoA  (cytosol)
   Genes: 148814_._25_._peg_._914

Subsystem: Terpenoid backbone biosynthesis